Fatty acid activation in an organism or community that the file does not name
Subsystem of SRR9220190.asm1 (Gibbons-Lab/2021_microbiome_course_data), a genome-scale metabolic model of an organism or community that the file does not name. It holds 5 reactions and 2 genes.
The model file names no subsystems; reactions are grouped by the subsystem or pathway that their identifiers have in BiGG, VMH, KEGG or MetaCyc, so a group may be only a fragment of its pathway.

reaction | equation | compartment | EC | gene rule | PMID
Fatty acid  CoA ligase  hexadecanoate | ATP + CoA + Hexadecanoate (n-C16:0) => AMP + Palmitoyl-CoA (n-C16:0CoA) + Diphosphate | cytosol | 6.2.1.3 | k141_264_5 or k141_7_54 | -
Fatty acid  CoA ligase  hexadecenoate | ATP + CoA + Hexadecenoate (n-C16:1) => AMP + Hexadecenoyl-CoA (n-C16:1CoA) + Diphosphate | cytosol | - | k141_264_5 or k141_7_54 | -
Fatty acid  CoA ligase  octadecanoate | ATP + CoA + Octadecanoate (n-C18:0) => AMP + Diphosphate + Stearoyl-CoA (n-C18:0CoA) | cytosol | 6.2.1.3 | k141_264_5 | -
Fatty acid  CoA ligase  octadecenoate | ATP + CoA + Octadecenoate (n-C18:1) => AMP + Octadecenoyl-CoA (n-C18:1CoA) + Diphosphate | cytosol | - | k141_264_5 or k141_7_54 | -
Fatty-acid--CoA ligase (octanoate) | ATP + CoA + Octanoate (n-C8:0) => AMP + Octanoyl-CoA (n-C8:0CoA) + Diphosphate | cytosol | 6.2.1.3 | k141_264_5 | -

Genes: k141_264_5, k141_7_54